bin15.mdl (vicru93/Community-scale-metabolic-modelling-in-AD): Glycerophospholipid metabolism
Organism: an organism or community that the file does not name
32 reactions and 20 genes.
The model file names no subsystems; reactions are grouped by the subsystem or pathway that their identifiers have in BiGG, VMH, KEGG or MetaCyc, so a group may be only a fragment of its pathway.

reaction | equation | compartment | EC | gene rule | PMID
1-tetradecanoyl-sn-glycerol 3-phosphate O-acyltransferase (n-C14:0) | H+ + Myristoyl-ACP + 1-tetradecanoyl-sn-glycerol 3-phosphate -> ACP + 1,2-ditetradecanoyl-sn-glycerol 3-phosphate | cytosol | 2.3.1.51 | bin15.fa_assembly.RAST.CDS.32_mRNA and bin15.fa_assembly.RAST.CDS.32 | -
CDP-diacylglycerol synthetase (n-C14:0) | CTP + 1,2-ditetradecanoyl-sn-glycerol 3-phosphate -> PPi + H+ + CDP-1,2-ditetradecanoylglycerol | cytosol | 2.7.7.41 | bin15.fa_assembly.RAST.CDS.1256_mRNA and bin15.fa_assembly.RAST.CDS.1256 | -
Phosphatidylglycerol synthase (n-C14:0) | Glycerol-3-phosphate + CDP-1,2-ditetradecanoylglycerol <-> CMP + Phosphatidylglycerophosphate ditetradecanoyl | cytosol | 2.7.8.5 | bin15.fa_assembly.RAST.CDS.492_mRNA and bin15.fa_assembly.RAST.CDS.492 and bin15.fa_assembly.RAST.CDS.1747_mRNA and bin15.fa_assembly.RAST.CDS.1965 and bin15.fa_assembly.RAST.CDS.1747 and bin15.fa_assembly.RAST.CDS.1965_mRNA | -
diacylglycerol kinase (n-C14:1) | ATP + 1,2-Diacyl-sn-glycerol ditetradec-7-enoyl -> ADP + 1,2-ditetradec-7-enoyl-sn-glycerol 3-phosphate | cytosol | 2.7.1.107 | bin15.fa_assembly.RAST.CDS.708_mRNA and bin15.fa_assembly.RAST.CDS.708 | -
CDP-diacylglycerol synthetase (n-C14:1) | CTP + 1,2-ditetradec-7-enoyl-sn-glycerol 3-phosphate -> PPi + H+ + CDP-1,2-ditetradec-7-enoylglycerol | cytosol | 2.7.7.41 | bin15.fa_assembly.RAST.CDS.1256_mRNA and bin15.fa_assembly.RAST.CDS.1256 | -
Phosphatidylglycerol synthase (n-C14:1) | Glycerol-3-phosphate + CDP-1,2-ditetradec-7-enoylglycerol <-> CMP + Phosphatidylglycerophosphate ditetradec-7-enoyl | cytosol | 2.7.8.5 | bin15.fa_assembly.RAST.CDS.492_mRNA and bin15.fa_assembly.RAST.CDS.492 and bin15.fa_assembly.RAST.CDS.1747_mRNA and bin15.fa_assembly.RAST.CDS.1965 and bin15.fa_assembly.RAST.CDS.1747 and bin15.fa_assembly.RAST.CDS.1965_mRNA | -
sn-Glycerol-3-phosphate:NADP+ 2-oxidoreductase | NADP + Glycerol-3-phosphate <-> NADPH + H+ + Glycerone-phosphate | cytosol | 1.1.1.94 | bin15.fa_assembly.RAST.CDS.844_mRNA and bin15.fa_assembly.RAST.CDS.1502 and bin15.fa_assembly.RAST.CDS.1502_mRNA and bin15.fa_assembly.RAST.CDS.844 | -
sn-Glycerol-3-phosphate:NAD+ 2-oxidoreductase | NAD + Glycerol-3-phosphate <-> NADH + H+ + Glycerone-phosphate | cytosol | 1.1.1.8, 1.1.1.94 | bin15.fa_assembly.RAST.CDS.844_mRNA and bin15.fa_assembly.RAST.CDS.1502 and bin15.fa_assembly.RAST.CDS.1502_mRNA and bin15.fa_assembly.RAST.CDS.844 | -
sn-Glycerol-1-phosphate:NAD 2-oxidoreductase | NAD + DL-Glyceryl 1-phosphate <-> NADH + H+ + Glycerone-phosphate | cytosol | 1.1.1.261 | bin15.fa_assembly.RAST.CDS.1190_mRNA and bin15.fa_assembly.RAST.CDS.1190 | -
diacylglycerol kinase (n-C18:1) | ATP + 1,2-Diacyl-sn-glycerol dioctadec-11-enoyl <-> ADP + 1,2-dioctadec-11-enoyl-sn-glycerol 3-phosphate | cytosol | 2.7.1.107 | bin15.fa_assembly.RAST.CDS.708_mRNA and bin15.fa_assembly.RAST.CDS.708 | -
CDP-diacylglycerol synthetase (n-C18:1) | CTP + 1,2-dioctadec-11-enoyl-sn-glycerol 3-phosphate -> PPi + H+ + CDP-1,2-dioctadec-11-enoylglycerol | cytosol | 2.7.7.41 | bin15.fa_assembly.RAST.CDS.1256_mRNA and bin15.fa_assembly.RAST.CDS.1256 | -
Phosphatidylglycerol synthase (n-C18:1) | Glycerol-3-phosphate + CDP-1,2-dioctadec-11-enoylglycerol <-> CMP + Phosphatidylglycerophosphate dioctadec-11-enoyl | cytosol | 2.7.8.5 | bin15.fa_assembly.RAST.CDS.492_mRNA and bin15.fa_assembly.RAST.CDS.492 and bin15.fa_assembly.RAST.CDS.1747_mRNA and bin15.fa_assembly.RAST.CDS.1965 and bin15.fa_assembly.RAST.CDS.1747 and bin15.fa_assembly.RAST.CDS.1965_mRNA | -
diacylglycerol kinase (n-C16:0) | ATP + 1,2-Diacyl-sn-glycerol dihexadecanoyl -> ADP + 1,2-dihexadecanoyl-sn-glycerol 3-phosphate | cytosol | 2.7.1.107 | bin15.fa_assembly.RAST.CDS.708_mRNA and bin15.fa_assembly.RAST.CDS.708 | -
CDP-diacylglycerol synthetase (n-C16:0) | CTP + 1,2-dihexadecanoyl-sn-glycerol 3-phosphate -> PPi + H+ + CDP-1,2-dihexadecanoylglycerol | cytosol | 2.7.7.41 | bin15.fa_assembly.RAST.CDS.1256_mRNA and bin15.fa_assembly.RAST.CDS.1256 | -
Phosphatidylglycerol synthase (n-C16:0) | Glycerol-3-phosphate + CDP-1,2-dihexadecanoylglycerol <-> CMP + Phosphatidylglycerophosphate dihexadecanoyl | cytosol | 2.7.8.5 | bin15.fa_assembly.RAST.CDS.492_mRNA and bin15.fa_assembly.RAST.CDS.492 and bin15.fa_assembly.RAST.CDS.1747_mRNA and bin15.fa_assembly.RAST.CDS.1965 and bin15.fa_assembly.RAST.CDS.1747 and bin15.fa_assembly.RAST.CDS.1965_mRNA | -
glycerol-3-phosphate acyltransferase (C12:0) | Glycerol-3-phosphate + Dodecanoyl-ACP -> ACP + 1-dodecanoyl-sn-glycerol 3-phosphate | cytosol | 2.3.1.15 | bin15.fa_assembly.RAST.CDS.1060_mRNA and bin15.fa_assembly.RAST.CDS.1060 | -
diacylglycerol kinase (n-C18:0) | ATP + 1,2-Diacyl-sn-glycerol dioctadecanoyl -> ADP + 1,2-dioctadecanoyl-sn-glycerol 3-phosphate | cytosol | 2.7.1.107 | bin15.fa_assembly.RAST.CDS.708_mRNA and bin15.fa_assembly.RAST.CDS.708 | -
CDP-diacylglycerol synthetase (n-C18:0) | CTP + 1,2-dioctadecanoyl-sn-glycerol 3-phosphate -> PPi + H+ + CDP-1,2-dioctadecanoylglycerol | cytosol | 2.7.7.41 | bin15.fa_assembly.RAST.CDS.1256_mRNA and bin15.fa_assembly.RAST.CDS.1256 | -
Phosphatidylglycerol synthase (n-C18:0) | Glycerol-3-phosphate + CDP-1,2-dioctadecanoylglycerol <-> CMP + Phosphatidylglycerophosphate dioctadecanoyl | cytosol | 2.7.8.5 | bin15.fa_assembly.RAST.CDS.492_mRNA and bin15.fa_assembly.RAST.CDS.492 and bin15.fa_assembly.RAST.CDS.1747_mRNA and bin15.fa_assembly.RAST.CDS.1965 and bin15.fa_assembly.RAST.CDS.1747 and bin15.fa_assembly.RAST.CDS.1965_mRNA | -
phosphatidylglycerol phosphate phosphatase (n-C18:0) | H2O + Phosphatidylglycerophosphate dioctadecanoyl -> Phosphate + H+ + Phosphatidylglycerol dioctadecanoyl | cytosol | 3.1.3.27 | - | -
Phosphatidylserine syntase (n-C18:0) | L-Serine + CDP-1,2-dioctadecanoylglycerol -> CMP + 2 H+ + phosphatidylserine dioctadecanoyl | cytosol | 2.7.8.8 | - | -
Phosphatidylserine decarboxylase (n-C18:0) | phosphatidylserine dioctadecanoyl + 2 H+ -> CO2 + phosphatidylethanolamine dioctadecanoyl | cytosol | 4.1.1.65 | - | -
1-octadec-7-enoyl-sn-glycerol 3-phosphate O-acyltransferase (n-C18:1) | H+ + Octadecenoyl-ACP + 1-octadec-11-enoyl-sn-glycerol 3-phosphate -> ACP + 1,2-dioctadec-11-enoyl-sn-glycerol 3-phosphate | cytosol | 2.3.1.51 | bin15.fa_assembly.RAST.CDS.32_mRNA and bin15.fa_assembly.RAST.CDS.32 | -
glycerol-3-phosphate acyltransferase (C14:1) | 2 H+ + Glycerol-3-phosphate + Tetradecenoyl-ACP -> ACP + 1-tetradec-7-enoyl-sn-glycerol 3-phosphate | cytosol | 2.3.1.15 | bin15.fa_assembly.RAST.CDS.1060_mRNA and bin15.fa_assembly.RAST.CDS.1060 | -
diacylglycerol kinase (n-C12:0) | ATP + 1,2-Diacyl-sn-glycerol didodecanoyl -> ADP + 1,2-didodecanoyl-sn-glycerol 3-phosphate | cytosol | 2.7.1.107 | bin15.fa_assembly.RAST.CDS.708_mRNA and bin15.fa_assembly.RAST.CDS.708 | -
CDP-diacylglycerol synthetase (n-C12:0) | CTP + 1,2-didodecanoyl-sn-glycerol 3-phosphate -> PPi + H+ + CDP-1,2-didodecanoylglycerol | cytosol | 2.7.7.41 | bin15.fa_assembly.RAST.CDS.1256_mRNA and bin15.fa_assembly.RAST.CDS.1256 | -
Phosphatidylglycerol synthase (n-C12:0) | Glycerol-3-phosphate + CDP-1,2-didodecanoylglycerol <-> CMP + Phosphatidylglycerophosphate didodecanoyl | cytosol | 2.7.8.5 | bin15.fa_assembly.RAST.CDS.492_mRNA and bin15.fa_assembly.RAST.CDS.492 and bin15.fa_assembly.RAST.CDS.1747_mRNA and bin15.fa_assembly.RAST.CDS.1965 and bin15.fa_assembly.RAST.CDS.1747 and bin15.fa_assembly.RAST.CDS.1965_mRNA | -
glycerol-3-phosphate acyltransferase (C16:0) | 2 H+ + Glycerol-3-phosphate + Palmitoyl-ACP -> ACP + 1-hexadecanoyl-sn-glycerol 3-phosphate | cytosol | 2.3.1.15 | bin15.fa_assembly.RAST.CDS.1060_mRNA and bin15.fa_assembly.RAST.CDS.1060 | -
diacylglycerol kinase (n-C14:0) | ATP + 1,2-Diacyl-sn-glycerol ditetradecanoyl -> ADP + 1,2-ditetradecanoyl-sn-glycerol 3-phosphate | cytosol | 2.7.1.107 | bin15.fa_assembly.RAST.CDS.708_mRNA and bin15.fa_assembly.RAST.CDS.708 | -
diacylglycerol kinase (n-C16:1) | ATP + 1,2-Diacyl-sn-glycerol dihexadec-9-enoyl -> ADP + 1,2-dihexadec-9-enoyl-sn-glycerol 3-phosphate | cytosol | 2.7.1.107 | bin15.fa_assembly.RAST.CDS.708_mRNA and bin15.fa_assembly.RAST.CDS.708 | -
CDP-diacylglycerol synthetase (n-C16:1) | CTP + 1,2-dihexadec-9-enoyl-sn-glycerol 3-phosphate -> PPi + H+ + CDP-1,2-dihexadec-9-enoylglycerol | cytosol | 2.7.7.41 | bin15.fa_assembly.RAST.CDS.1256_mRNA and bin15.fa_assembly.RAST.CDS.1256 | -
Phosphatidylglycerol synthase (n-C16:1) | Glycerol-3-phosphate + CDP-1,2-dihexadec-9-enoylglycerol <-> CMP + Phosphatidylglycerophosphate dihexadec-9-enoyl | cytosol | 2.7.8.5 | bin15.fa_assembly.RAST.CDS.492_mRNA and bin15.fa_assembly.RAST.CDS.492 and bin15.fa_assembly.RAST.CDS.1747_mRNA and bin15.fa_assembly.RAST.CDS.1965 and bin15.fa_assembly.RAST.CDS.1747 and bin15.fa_assembly.RAST.CDS.1965_mRNA | -